Lysine metabolism in Streptococcus pneumoniae PNI0153
Subsystem of AGORA2 Streptococcus pneumoniae PNI0153, a genome-scale metabolic model of Streptococcus pneumoniae PNI0153, version 2.01. It holds 8 reactions and 7 genes.

- L-Aspartate 4-semialdehyde + Pyruvate <-> 4-hydroxy-tetrahydrodipicolinate + H2O + H+ in the cytosol. 4-hydroxy-tetrahydrodipicolinate synthase, encoded by 1159094.3.1475.peg.
- 4-hydroxy-tetrahydrodipicolinate + H+ + NADH <-> H2O + NAD+ + 2,3,4,5-Tetrahydrodipicolinate in the cytosol. 4-hydroxy-tetrahydrodipicolinate reductase, encoded by 1159094.3.1005.peg.
- L-glutamate + H2O + H+ + 2,3,4,5-Tetrahydrodipicolinate -> LL-2,6-Diaminoheptanedioate + 2-Oxoglutarate in the cytosol. L,L-diaminopimelate aminotransferase (irreversible), encoded by 1159094.3.713.peg.
- 2-Oxoglutarate + N6-Acetyl-LL-2,6-diaminoheptanedioate <-> N Acetyl L 2 amino 6 oxopimelate + L-glutamate in the cytosol. Acetyl-L,L-diaminopimelate aminotransferase (EC 2.6.1.-), encoded by 1159094.3.712.peg.
- H2O + H+ + 2,3,4,5-Tetrahydrodipicolinate -> L-2-Amino-6-oxopimelate in the cytosol. 2,3,4,5-Tetrahydrodipicolinate conversion to L-2-Amino-6-oxopimelate (spontaneous), no gene assigned.
- H2O + N6-Acetyl-LL-2,6-diaminoheptanedioate -> LL-2,6-Diaminoheptanedioate + Acetate in the cytosol. N-acetyl-L,L-diaminopimelate deacetylase irreversible, encoded by PNI0153_RS06535.
- meso-2,6-Diaminoheptanedioate + H+ -> CO2 + L-lysine in the cytosol. diaminopimelate decarboxylase (EC 4.1.1.20), encoded by PNI0153_RS07540.
- H+ + L-lysine -> 1,5-Diaminopentane + CO2 in the cytosol. lysine decarboxylase (EC 4.1.1.18), encoded by PNI0153_RS03540.